Mada106 (Talon-Jost/SynCom): aerobic respiration II (cytochrome c) (yeast)
Organism: an organism or community that the file does not name
12 reactions and 11 genes.

- 2 Cytochrome c3+ [extracellular space] + Ubiquinol-8 [extracellular space] => 2 H+ [cytosol] + 2 Cytochrome c2+ [extracellular space] + Ubiquinone-8 [extracellular space]. ubiquinol---cytochrome-c reductase (EC 7.1.1.8, 1.10.2.2), encoded by gnl_DSMZ_unitig_0_quiver_consensus_1337394_1335817.
- 4 H+ + O2 + 4 Cytochrome c2+ => 2 H2O + 4 Cytochrome c3+ in the cytosol. Ferrocytochrome-c:oxygen oxidoreductase (EC 1.9.3.1), encoded by gnl_DSMZ_unitig_0_quiver_consensus_1329714_1330451 and gnl_DSMZ_unitig_0_quiver_consensus_1330517_1332157 and gnl_DSMZ_unitig_0_quiver_consensus_1340150_1339500.
- 2 Cytochrome c3+ + QH2 => 2 H+ + 2 Cytochrome c2+ + Q in the cytosol. Ubiquinol:ferricytochrome-c oxidoreductase (EC 7.1.1.8, 1.10.2.2), encoded by gnl_DSMZ_unitig_0_quiver_consensus_1337394_1335817.
- H+ [cytosol] + 2 Cytochrome c3+ [cytosol] + mql7 [cytosol] <=> 2 Cytochrome c2+ [cytosol] + 3 H+ [extracellular space] + Menaquinone 7 [cytosol]. cytochrome-c reductase (menaquinol 7: 3 protons) (EC 7.1.1.8, 1.10.2.2), encoded by gnl_DSMZ_unitig_0_quiver_consensus_1337394_1335817.
- H+ + NADH + Q => NAD + QH2 in the cytosol. NADH:ubiquinone oxidoreductase (EC 7.1.1.2, 1.6.5.3), encoded by (gnl_DSMZ_unitig_0_quiver_consensus_446044_447285 and gnl_DSMZ_unitig_0_quiver_consensus_449861_450772 and gnl_DSMZ_unitig_0_quiver_consensus_454653_456227) or gnl_DSMZ_unitig_0_quiver_consensus_3027582_3025996.
- 2 Cytochrome c3+ [cytosol] + Ubiquinol-8 [cytosol] => 2 Cytochrome c2+ [cytosol] + 2 H+ [extracellular space] + Ubiquinone-8 [cytosol]. cytochrome-c reductase (ubiquinol8: 4 protons translocated) (EC 7.1.1.8, 1.10.2.2), encoded by gnl_DSMZ_unitig_0_quiver_consensus_1337394_1335817.
- Fumarate + Menaquinol 8 => Succinate + Menaquinone 8 in the cytosol. fumarate reductase (EC 1.3.5.1), encoded by gnl_DSMZ_unitig_0_quiver_consensus_2559873_2559301 and (gnl_DSMZ_unitig_0_quiver_consensus_2561822_2559876 or gnl_DSMZ_unitig_0_quiver_consensus_2628142_2626586).
- Succinate + Ubiquinone-8 => Fumarate + Ubiquinol-8 in the cytosol. fumarate reductase complex (i.e. FRD, involved in anaerobic respiration, repressed in aerobic respiration) (EC 1.3.5.1), encoded by gnl_DSMZ_unitig_0_quiver_consensus_2561822_2559876 or gnl_DSMZ_unitig_0_quiver_consensus_2628142_2626586.
- Fumarate + 2-Demethylmenaquinol 8 => Succinate + 2-Demethylmenaquinone 8 in the cytosol. fumarate reductase (EC 1.3.5.1), encoded by gnl_DSMZ_unitig_0_quiver_consensus_2559873_2559301 and (gnl_DSMZ_unitig_0_quiver_consensus_2561822_2559876 or gnl_DSMZ_unitig_0_quiver_consensus_2628142_2626586).
- Succinate + Ubiquinone-6 => Fumarate + Ubiquinol-6 in the cytosol. Succinic dehydrogenase (EC 1.3.5.1), encoded by gnl_DSMZ_unitig_0_quiver_consensus_2561822_2559876 or gnl_DSMZ_unitig_0_quiver_consensus_2628142_2626586.
- Fumarate [cytosol] + mql7 [extracellular space] <=> Succinate [cytosol] + Menaquinone 7 [extracellular space]. succinate dehydrogenase (menaquinol 7:0 proton) (EC 1.3.5.1), encoded by gnl_DSMZ_unitig_0_quiver_consensus_2559873_2559301 and (gnl_DSMZ_unitig_0_quiver_consensus_2561822_2559876 or gnl_DSMZ_unitig_0_quiver_consensus_2628142_2626586).
- Fumarate [cytosol] + methymenaquinol 7 [extracellular space] => Succinate [cytosol] + methylmenaquinone 7 [extracellular space]. succinate dehydrogenase (methylmenaquinol 7: 0proton) (EC 1.3.5.1), encoded by gnl_DSMZ_unitig_0_quiver_consensus_2559873_2559301 and (gnl_DSMZ_unitig_0_quiver_consensus_2561822_2559876 or gnl_DSMZ_unitig_0_quiver_consensus_2628142_2626586).